One subsystem of EMBL GEMs Brachyspira pilosicoli P43 6 78, a genome-scale metabolic model of Brachyspira pilosicoli P43 6 78: 6 reactions and 2 genes.
The model file names no subsystems; reactions are grouped by the subsystem or pathway that their identifiers have in BiGG, VMH, KEGG or MetaCyc, so a group may be only a fragment of its pathway.

reaction | equation | compartment | EC | gene rule | PMID
Allantoinase | Allantoin + H2O => Allantoate + H+ | cytosol | 3.5.2.5 | WP_015274052.1 | -
Carbamate kinase | ATP + CO2 + Ammonium <=> ADP + Carbamoyl phosphate + 2 H+ | cytosol | 2.7.2.2 | WP_013243674.1 | -
Nitrate reductase (Menaquinol-8) (periplasm) | Menaquinol 8 [cytosol] + Nitrate [periplasm] => Menaquinone 8 [cytosol] + H2O [periplasm] + Nitrite [periplasm] | several | 1.7.99.4 | - | -
Nitrite Reductase (Ubiquinole-8, periplasm) | 3 Ubiquinol-8 [cytosol] + 2 H+ [periplasm] + Nitrite [periplasm] => 3 Ubiquinone-8 [cytosol] + 2 H2O [periplasm] + Ammonium [periplasm] | several | - | - | -
Nitrite Reductase (Menaquinole-8, periplasm) | 3 Menaquinol 8 [cytosol] + 2 H+ [periplasm] + Nitrite [periplasm] => 3 Menaquinone 8 [cytosol] + 2 H2O [periplasm] + Ammonium [periplasm] | several | - | - | -
Oxamate transcarbamoylase | Oxalureate + Phosphate => Carbamoyl phosphate + Oxamate | cytosol | 2.1.3.5 | - | -

Subsystem: Nitrogen metabolism